NP_bin_17_pep (JianfengLiu1/Biohydrogen_GEMs_iMeta): Mannan Metabolism
Organism: an organism or community that the file does not name
4 reactions and 2 genes.
The model file names no subsystems; reactions are grouped by the subsystem or pathway that their identifiers have in BiGG, VMH, KEGG or MetaCyc, so a group may be only a fragment of its pathway.

1. Hydrolysis of galactomannan (GALMAN4)
   Galactomannan(n=4 repeat units mannose, alpha-1,4 man) + 3 H2O -> D-Galactose + 3 D-Mannose  (cytosol)
   Genes: NP_bin_17_GM000800 and NP_bin_17_GM001307

2. Hydrolysis of galactomannan (GALMAN6)
   Galactomannan(n=6 repeat units mannose, alpha-1,4 man) + 5 H2O -> 2 D-Galactose + 4 D-Mannose  (cytosol)
   Genes: NP_bin_17_GM000800 and NP_bin_17_GM001307

3. Hydrolysis of glucomannan (GLCMAN4)
   Glucomannan (n=4 repeat units, glc beta-1,4 man) + 3 H2O -> D-Glucose + 3 D-Mannose  (cytosol)
   Genes: NP_bin_17_GM000800 and NP_bin_17_GM001307

4. Hydrolysis of glucomannan (GLCMAN6)
   Glucomannan (n=6 repeat units, glc beta-1,4 man) + 5 H2O -> 2 D-Glucose + 4 D-Mannose  (cytosol)
   Genes: NP_bin_17_GM000800 and NP_bin_17_GM001307

Genes: NP_bin_17_GM000800, NP_bin_17_GM001307